A KEGG organism pathway
Organism: Mycobacterium tuberculosis BT2 (Prokaryotes > Bacteria > Actinomycetota > Mycobacterium)
Derived from the reference map by orthology, which does not show that the pathway is active here.

Reaction sequence 1
1. Acetyl-CoA <=> Acetyl phosphate. Acetyl-CoA + Orthophosphate <=> CoA + Acetyl phosphate (R00230, EC 2.3.1.8). Catalysed by phosphate acetyltransferase: HKBT2_0424.
2. Acetyl phosphate <=> Acetate. ATP + Acetate <=> ADP + Acetyl phosphate (R00315, EC 2.7.2.1). Catalysed by acetate kinase: ackA (HKBT2_0425).

Further reactions
  L-Cysteate => Taurine. L-Cysteate <=> Taurine + CO2 (R01682, EC 4.1.1.15). Catalysed by glutamate decarboxylase: gadB (HKBT2_3643).
  L-Glutamate => 2-Oxoglutarate. L-Glutamate + NAD+ + H2O <=> 2-Oxoglutarate + Ammonia + NADH + H+ (R00243, EC 1.4.1.2). Catalysed by glutamate dehydrogenase: gdh (HKBT2_2618).
  Taurine => 5-L-Glutamyl-taurine. (5-L-Glutamyl)-peptide + Taurine <=> Peptide + 5-L-Glutamyl-taurine (R01687, EC 2.3.2.2). Catalysed by gamma-glutamyltranspeptidase / glutathione hydrolase: ggtB (HKBT2_2528), ggtA (HKBT2_0813).
  L-Alanine <=> Pyruvate. L-Alanine + NAD+ + H2O <=> Pyruvate + Ammonia + NADH + H+ (R00396, EC 1.4.1.1). Catalysed by alanine dehydrogenase: HKBT2_2929.
  3-Sulfino-L-alanine => Hypotaurine. 3-Sulfino-L-alanine <=> Hypotaurine + CO2 (R02466, EC 4.1.1.15). Catalysed by glutamate decarboxylase: gadB.

Compounds on the reference map, across all species
Pyruvate; Acetyl-CoA; L-Glutamate; 2-Oxoglutarate; Acetate; L-Alanine; Acetaldehyde; Sulfite; L-Cysteine; Acetyl phosphate; Taurine; L-Cysteate; Hypotaurine; Sulfoacetaldehyde; 3-Sulfino-L-alanine; Cysteamine; Taurocyamine; N-Phosphotaurocyamine; Taurocholate; 2-Hydroxyethanesulfonate; 5-L-Glutamyl-taurine; Aminoacetaldehyde; Sulfoacetate; Sulfoacetyl-CoA

This pathway is Taurine and hypotaurine metabolism - Mycobacterium tuberculosis BT2.
KEGG pathway mtuu00430
Class: Metabolism > Metabolism of other amino acids

Modules complete in this genome
  Phosphate acetyltransferase-acetate kinase pathway, acetyl-CoA => acetate (M00579)

Related pathways
  Cysteine and methionine metabolism; Cyanoamino acid metabolism; Glutathione metabolism; Pyruvate metabolism; Sulfur metabolism
